One subsystem of Serinicoccus-marinus (paromita98/RECONSTRUCTION-OF-GENOME-SCALE-METABOLIC-MODEL), a genome-scale metabolic model of Serinicoccus marinus: 7 reactions and 1 gene.

- H2O + Acetamide -> NH3 + Acetate in the cytosol. Acetamide amidohydrolase (EC 3.5.1.4), encoded by NZ_CP043808_1_1644312_1645676.
- H2O + H+ + 2-Phenylacetamide -> NH3 + PACT in the cytosol. 2-phenylacetamide amidohydrolase (EC 3.5.1.4), encoded by NZ_CP043808_1_1644312_1645676.
- H2O + Indole-3-acetamide -> NH3 + Indoleacetate in the cytosol. Indole-3-acetamide amidohydrolase (EC 3.5.1.4), encoded by NZ_CP043808_1_1644312_1645676.
- H2O + 4-Guanidinobutanamide -> NH3 + 4-Guanidinobutanoate in the cytosol. 4-Guanidinobutanamide amidohydrolase (EC 3.5.1.4), encoded by NZ_CP043808_1_1644312_1645676.
- H2O + Acrylamide -> NH3 + Acrylate in the cytosol. AMID5 (EC 3.5.1.4), encoded by NZ_CP043808_1_1644312_1645676.
- H2O + Benzamide -> NH3 + Benzoate in the cytosol. Acylamide aminohydrolase (EC 3.5.1.4), encoded by NZ_CP043808_1_1644312_1645676.
- H2O + Monocarboxylic acid amide -> NH3 + Carboxylic acid in the cytosol. Monocarboxylic acid amide amidohydrolase (EC 3.5.1.4), encoded by NZ_CP043808_1_1644312_1645676.

Subsystem: indole-3-acetate biosynthesis IV (bacteria)